A KEGG organism pathway
Organism: Bordetella bronchiseptica 253 (Prokaryotes > Bacteria > Betaproteobacteria > Bordetella)
Genes are placed on KEGG's reference pathway by orthology. The organism may not use every step.

Reaction sequence 1 (genes listed for only part of it)
1. Sulfur-carrier protein => Adenylyl-[sulfur-carrier protein]. Reaction R07459. No gene is listed for this step.
2. Adenylyl-[sulfur-carrier protein] => Thiocarboxy-[sulfur-carrier protein]. Reaction R07461. No gene is listed for this step.
3. New starting compound: L-Tyrosine => Iminoglycine. Reaction R10246. No gene is listed for this step.
4. 1-Deoxy-D-xylulose 5-phosphate + Iminoglycine + Thiocarboxy-[sulfur-carrier protein] => 2-[(2R,5Z)-2-Carboxy-4-methylthiazol-5(2H)-ylidene]ethyl phosphate. 1-Deoxy-D-xylulose 5-phosphate + Iminoglycine + Thiocarboxy-[sulfur-carrier protein] <=> 2-[(2R,5Z)-2-Carboxy-4-methylthiazol-5(2H)-ylidene]ethyl phosphate + Sulfur-carrier protein + 2 H2O (R10247, EC 2.8.1.10). Catalysed by thiazole synthase: thiG (BN112_3963).
5. 2-[(2R,5Z)-2-Carboxy-4-methylthiazol-5(2H)-ylidene]ethyl phosphate => 2-(2-Carboxy-4-methylthiazol-5-yl)ethyl phosphate. Reaction R09977. No gene is listed for this step.
6. New starting compound: Aminoimidazole ribotide => 4-Amino-2-methyl-5-(phosphooxymethyl)pyrimidine. Aminoimidazole ribotide + S-Adenosyl-L-methionine <=> 4-Amino-2-methyl-5-(phosphooxymethyl)pyrimidine + 5'-Deoxyadenosine + L-Methionine + Formate + CO (R03472, EC 4.1.99.17). Catalysed by phosphomethylpyrimidine synthase: thiC (BN112_3113).
7. 4-Amino-2-methyl-5-(phosphooxymethyl)pyrimidine => 4-Amino-5-hydroxymethyl-2-methylpyrimidine diphosphate. ATP + 4-Amino-2-methyl-5-(phosphooxymethyl)pyrimidine <=> ADP + 4-Amino-5-hydroxymethyl-2-methylpyrimidine diphosphate (R04509, EC 2.7.4.7). Catalysed by hydroxymethylpyrimidine/phosphomethylpyrimidine kinase: thiD (BN112_4015), thiD (BN112_3962).
8. 4-Amino-5-hydroxymethyl-2-methylpyrimidine diphosphate + 2-(2-Carboxy-4-methylthiazol-5-yl)ethyl phosphate => Thiamin monophosphate. 4-Amino-5-hydroxymethyl-2-methylpyrimidine diphosphate + 2-(2-Carboxy-4-methylthiazol-5-yl)ethyl phosphate <=> Thiamin monophosphate + Diphosphate + CO2 (R10712, EC 2.5.1.3). Catalysed by thiamine-phosphate pyrophosphorylase: thiE (BN112_4014).
9. Thiamin monophosphate => Thiamin diphosphate. ATP + Thiamin monophosphate <=> ADP + Thiamin diphosphate (R00617, EC 2.7.4.16). Catalysed by thiamine-monophosphate kinase: thiL (BN112_2489).

Reaction sequence 2 (genes listed for only part of it)
1. 5-(2-Hydroxyethyl)-4-methylthiazole => 4-Methyl-5-(2-phosphooxyethyl)thiazole. Reaction R04448. No gene is listed for this step.
2. New starting compound: 4-Amino-5-hydroxymethyl-2-methylpyrimidine => 4-Amino-2-methyl-5-(phosphooxymethyl)pyrimidine. ATP + 4-Amino-5-hydroxymethyl-2-methylpyrimidine <=> ADP + 4-Amino-2-methyl-5-(phosphooxymethyl)pyrimidine (R03471, EC 2.7.1.49). Catalysed by hydroxymethylpyrimidine/phosphomethylpyrimidine kinase: thiD.
3. 4-Amino-2-methyl-5-(phosphooxymethyl)pyrimidine => 4-Amino-5-hydroxymethyl-2-methylpyrimidine diphosphate. Reaction R04509 (thiD), as in step 7 of reaction sequence 1.
4. 4-Amino-5-hydroxymethyl-2-methylpyrimidine diphosphate + 4-Methyl-5-(2-phosphooxyethyl)thiazole => Thiamin monophosphate. 4-Amino-5-hydroxymethyl-2-methylpyrimidine diphosphate + 4-Methyl-5-(2-phosphooxyethyl)thiazole <=> Diphosphate + Thiamin monophosphate (R03223, EC 2.5.1.3). Catalysed by thiamine-phosphate pyrophosphorylase: thiE.

Further reactions
- Thiamin monophosphate => Thiamine. Thiamin monophosphate + H2O <=> Thiamine + Orthophosphate (R02135, EC 3.1.3.100). Catalysed by ribosome biogenesis GTPase / thiamine phosphate phosphatase: BN112_1244.
- Thiamin diphosphate => Thiamin monophosphate. Thiamin diphosphate + H2O <=> Thiamin monophosphate + Orthophosphate (R00615, EC 3.6.1.-). Catalysed by ribosome biogenesis GTPase / thiamine phosphate phosphatase: BN112_1244.
- Thiamin diphosphate => Thiamin triphosphate. Thiamin diphosphate + ADP <=> Thiamin triphosphate + AMP (R11319, EC 2.7.4.3). Catalysed by adenylate kinase: adK (BN112_1511).
- D-Glyceraldehyde 3-phosphate + Pyruvate => 1-Deoxy-D-xylulose 5-phosphate. Pyruvate + D-Glyceraldehyde 3-phosphate <=> 1-Deoxy-D-xylulose 5-phosphate + CO2 (R05636, EC 2.2.1.7). Catalysed by 1-deoxy-D-xylulose-5-phosphate synthase: dxs (BN112_1603).
- [Enzyme]-cysteine + L-Cysteine => [Enzyme]-S-sulfanylcysteine. [Enzyme]-cysteine + L-Cysteine <=> [Enzyme]-S-sulfanylcysteine + L-Alanine (R07460, EC 2.8.1.7). Catalysed by cysteine desulfurase: iscS (BN112_0104).

This pathway is Thiamine metabolism - Bordetella bronchiseptica 253.
KEGG pathway bbh00730
Class: Metabolism > Metabolism of cofactors and vitamins
